modelManoli (SBGlab/Plastic_degradation_FLYCOP_II): Heavy Metal Tolerance
Organism: Pseudomonas putida KT2440
13 reactions and 12 genes.
The model file names no subsystems; reactions are grouped by the subsystem or pathway that their identifiers have in BiGG, VMH, KEGG or MetaCyc, so a group may be only a fragment of its pathway.

1. arsenite transporter via proton antiport periplasm (ASO3t2pp)
   H [periplasm] + arsenite [cytosol] => H [cytosol] + arsenite [periplasm]
   Genes: PP_1929 or PP_2717

2. cadmium Cd2 transport out via proton antiport cytosolexternal (CD2t5)
   H [periplasm] + Cadmium [cytosol] => H [cytosol] + Cadmium [extracellular space]
   Genes: PP_0043 and PP_0044 and PP_0045

3. cadmium Cd2 transport out via proton antiport periplasmexternal (CD2t6)
   H [periplasm] + Cadmium [periplasm] => H [cytosol] + Cadmium [extracellular space]
   Genes: PP_0043 and PP_0044 and PP_0045

4. Chromate reductase (CRO4Rx)
   2 H + 2 O2 + 2 Nicotinamide adenine dinucleotide reduced + chromate_CrO4 => 2 NAD+ + 2 Hydrogen_peroxide + chromite_CrO2 + Superoxide_anion  (cytosol)
   Genes: PP_3720

5. chromite transport out via proton antiport cytoplasm to periplasm (CRO2t3pp)
   H [periplasm] + chromite_CrO2 [cytosol] => H [cytosol] + chromite_CrO2 [periplasm]
   Genes: PP_2556

6. Chromate reductase (CRO4Ry)
   2 H + 2 Nicotinamide adenine dinucleotide phosphate reduced + 2 O2 + chromate_CrO4 => 2 NADP+ + 2 Hydrogen_peroxide + chromite_CrO2 + Superoxide_anion  (cytosol)
   Genes: PP_3720

7. Copper Cu2 transport out via proton antiport periplasm (CU2t4pp)
   H [periplasm] + Cu2 [cytosol] + potassium [periplasm] => H [cytosol] + potassium [cytosol] + Cu2 [periplasm]
   Genes: PP_0026

8. Lead Pb2 ABC transporter efflux periplasm (PB2abcpp)
   ATP [cytosol] + H2O [cytosol] + Pb2 [cytosol] => ADP [cytosol] + H [cytosol] + Phosphate [cytosol] + Pb2 [periplasm]
   Genes: PP_5139

9. Lead Pb2 transport out via proton antiport periplasmexternal (PB2t6)
   H [periplasm] + Pb2 [periplasm] => H [cytosol] + Pb2 [extracellular space]
   Genes: PP_0043 and PP_0044 and PP_0045

10. Lead Pb2 transport out via proton antiport cytosolexternal (PB2t5)
   H [periplasm] + Pb2 [cytosol] => H [cytosol] + Pb2 [extracellular space]
   Genes: PP_0043 and PP_0044 and PP_0045

11. antimonite transporter via proton antiport periplasm (SBO3t2pp)
   H [periplasm] + antimonite_SbO3 [cytosol] => H [cytosol] + antimonite_SbO3 [periplasm]
   Genes: PP_2717 or PP_1929

12. zinc Zn2 transport out via proton antiport cytosolexternal (ZN2t5)
   H [periplasm] + Zinc [cytosol] => H [cytosol] + Zinc [extracellular space]
   Genes: (PP_0043 and PP_0044 and PP_0045) or (PP_2410 and PP_2409 and PP_2408)

13. zinc Zn2 transport out via proton antiport periplasmexternal (ZN2t6)
   H [periplasm] + Zinc [periplasm] => H [cytosol] + Zinc [extracellular space]
   Genes: (PP_0043 and PP_0044 and PP_0045) or (PP_2410 and PP_2409 and PP_2408)

Genes: PP_1929, PP_2717, PP_0043, PP_0044, PP_0045, PP_2556, PP_3720, PP_0026, PP_5139, PP_2410, PP_2409, PP_2408